A KEGG organism pathway
Organism: Mannheimia haemolytica USMARC_2286 (Prokaryotes > Bacteria > other Gammaproteobacteria > Mannheimia)
Genes are placed on KEGG's reference pathway by orthology. The organism may not use every step.

[Reactions]
- L-Aspartate => L-Asparagine. ATP + L-Aspartate + Ammonia <=> AMP + Diphosphate + L-Asparagine (R00483, EC 6.3.1.1). Catalysed by aspartate--ammonia ligase: N220_00185.
- L-Asparagine => L-Aspartate. L-Asparagine + H2O <=> L-Aspartate + Ammonia (R00485, EC 3.5.1.1). Catalysed by L-asparaginase: N220_07070, N220_11400.
- Glycine <=> L-Serine. 5,10-Methylenetetrahydrofolate + Glycine + H2O <=> Tetrahydrofolate + L-Serine (R00945, EC 2.1.2.1). Catalysed by glycine hydroxymethyltransferase: N220_11000.

The pathway described above: Cyanoamino acid metabolism - Mannheimia haemolytica USMARC_2286
KEGG pathway mhal00460
Class: Metabolism > Metabolism of other amino acids
